Aminobenzoate degradation in Escherichia coli DEC11C
Subsystem of AGORA2 Escherichia coli DEC11C, a genome-scale metabolic model of Escherichia coli DEC11C, version 2.01. It holds 6 reactions and 7 genes.

- 4-hydroxybenzoate + H+ <=> CO2 + Phenol in the cytosol. 4 hydroxybenzoate carboxy lyase phenol forming, encoded by BD61_RS02895. MetaNetX MNXR7063.
- 4-nitrophenyl phosphate(2-) + H2O => H+ + phosphate + 4-Hydroxynitrobenzene, p-Nitrophenol in the cytosol. 4-Nitrophenyl phosphate phosphohydrolase (EC 3.1.3.1, 3.1.3.2, 3.1.3.41), encoded by (BD61_RS23415 or WP_000814412.1) or WP_000114234.1. MetaNetX MNXR6332.
- anthranilate + ATP <=> N-Adenylylanthranilate + Diphosphate in the cytosol. ATP:anthranilate N-adenylyltransferase, encoded by BD61_RS24600.
- 4-Aminobenzoate + 2 H+ + NADPH + O2 => 4-Aminophenol + CO2 + H2O + NADP+ in the cytosol. 4-aminobenzoate,NADPH:oxygen oxidoreductase (1-hydroxylating, decarboxylating), encoded by BD61_RS02055.
- 4-Aminobenzoate + 2 H+ + NADH + O2 => 4-Aminophenol + CO2 + H2O + NAD+ in the cytosol. 4-aminobenzoate,NADH:oxygen oxidoreductase (1-hydroxylating, decarboxylating), encoded by BD61_RS02055.
- Benzamide + H2O => benzoate + Ammonium in the cytosol. Acylamide aminohydrolase (EC 3.5.1.4), encoded by BD61_RS24005. MetaNetX MNXR93869.